Reactions with no subsystem in Lactobacillus delbrueckii subsp. indicus (part 1 of 2)
Subsystem of Lactobacillus delbrueckii subsp. indicus strain JCM 15610 (Tjmoutinho/Lactobacillus), a genome-scale metabolic model of Lactobacillus delbrueckii subsp. indicus. It holds 263 reactions and 181 genes.

1. N-Acyl-L-aspartate amidohydrolase, EC 3.5.1.15
   H2O + N-Acyl-L-aspartate <=> L-Aspartate + Carboxylic acid  (cytosol)
   Genes: 249265_._3_._peg_._281

2. aminopeptidase, EC 3.4.13.18
   H2O + gly-asp-L <=> Glycine + L-Aspartate  (cytosol)
   Genes: 249265_._3_._peg_._527 or 249265_._3_._peg_._1279

3. Gly-Phe aminopeptidase, EC 3.4.11.2
   H2O + Gly-Phe <=> Glycine + L-Phenylalanine  (cytosol)
   Genes: 249265_._3_._peg_._527 or 249265_._3_._peg_._1279

4. aminopeptidase, EC 3.4.13.18
   H2O + L-alanylglycine <=> Glycine + L-Alanine  (cytosol)
   Genes: 249265_._3_._peg_._527 or 249265_._3_._peg_._1279

5. Gly-Try aminopeptidase, EC 3.4.11.2
   H2O + Gly-Tyr <=> Glycine + L-Tyrosine  (cytosol)
   Genes: 249265_._3_._peg_._527 or 249265_._3_._peg_._1279

6. aminopeptidase, EC 3.4.13.18
   H2O + Gly-Gln <=> Glycine + L-Glutamine  (cytosol)
   Genes: 249265_._3_._peg_._527 or 249265_._3_._peg_._1279

7. Gly-Cys aminopeptidase, EC 3.4.11.2
   H2O + Gly-Cys <=> Glycine + L-Cysteine  (cytosol)
   Genes: 249265_._3_._peg_._527 or 249265_._3_._peg_._1279

8. methionyl aminopeptidase
   H2O + gly-glu-L <=> L-Glutamate + Glycine  (cytosol)
   Genes: 249265_._3_._peg_._527 or 249265_._3_._peg_._1279

9. 10-Formyltetrahydrofolate:L-glutamate ligase (ADP-forming), EC 6.3.2.12, 6.3.2.17
   ATP + L-Glutamate + 10-Formyltetrahydrofolate => ADP + Phosphate + H+ + 10-Formyl-THF-L-glutamate  (cytosol)
   Genes: (249265_._3_._peg_._292 or 249265_._3_._peg_._686) and (249265_._3_._peg_._292 or 249265_._3_._peg_._686)

10. methionyl aminopeptidase
   H2O + ala-L-glu-L <=> L-Glutamate + L-Alanine  (cytosol)
   Genes: 249265_._3_._peg_._527 or 249265_._3_._peg_._1279

11. ATP:L-glutamate 1-phosphotransferase, EC 2.7.2.13
   ATP + L-Glutamate + H+ <=> ADP + L-Glutamyl 1-phosphate  (cytosol)
   Genes: 249265_._3_._peg_._598

12. GramPositiveBiomass auto biomass
   41.2914 ATP + 0.00793966 NAD + 0.00793966 NADP + 0.00793966 CoA + 0.00793966 FAD + 0.00793966 Pyridoxal phosphate + 0.00793966 S-Adenosyl-L-methionine + 0.261005 L-Glutamate + 0.00793966 Heme + 0.00793966 Mn2+ + 0.409331 Glycine + 0.00793966 Zn2+ + 0.267561 L-Alanine + 0.0424026 GTP + 0.323695 L-Lysine + 0.148326 L-Aspartate + 0.00793966 GSH + 0.00793966 Sulfate + 0.193398 L-Arginine + 0.0261242 CTP + 0.261005 L-Glutamine + 0.216753 L-Serine + 0.00793966 TPP + 0.00793966 Cu2+ + 0.113498 L-Methionine + 0.0282247 UTP + 0.00793966 Ca2+ + 0.0544956 L-Tryptophan + 0.176189 L-Phenylalanine + 41.257 H+ + 0.11104 L-Tyrosine + 0.056954 L-Cysteine + 0.00793966 Tetrahydrofolate + 0.00793966 Cl- + 0.34746 L-Leucine + 0.0135604 dATP + 0.00793966 Putrescine + 0.0819482 L-Histidine + 0.161028 L-Proline + 0.148326 L-Asparagine + 0.00793966 Co2+ + 0.307716 L-Valine + 0.186842 L-Threonine + 0.00793966 Calomide + 0.00793966 10-Formyltetrahydrofolate + 0.00793966 K+ + 0.00793966 Riboflavin + 0.0133131 dGTP + 0.00793966 Mg + 0.00793966 Spermidine + 0.270429 L-Isoleucine + 0.00793966 5-Methyltetrahydrofolate + 0.0133131 dCTP + 0.0135604 TTP + 0.00793966 Siroheme + 0.00180606 Bactoprenyl diphosphate + 0.00793966 Fe2+ + 0.00793966 fe3 + 0.00180606 tcam + 0.00793966 ACP + 0.00793966 2-Demethylmenaquinone 8 + 0.00793966 Menaquinone 8 + 0.00858713 phosphatidylethanolamine dioctadecanoyl + 0.00858713 Phosphatidylglycerol dioctadecanoyl + 0.00793966 Ubiquinone-8 + 0.00180606 Peptidoglycan polymer (n subunits) + 0.00180606 glycerol teichoic acid (n=45), linked, unsubstituted + 0.00180606 glycerol teichoic acid (n=45), linked, D-ala substituted + 0.00180606 glycerol teichoic acid (n=45), linked, glucose substituted + 0.00858713 Diisoheptadecanoylphosphatidylethanolamine + 0.00858713 Dianteisoheptadecanoylphosphatidylethanolamine + 0.00858713 Diisoheptadecanoylphosphatidylglycerol + 0.00858713 Dianteisoheptadecanoylphosphatidylglycerol + 0.00180606 Stearoyllipoteichoic acid (n=24), linked, unsubstituted + 0.00180606 Isoheptadecanoyllipoteichoic acid (n=24), linked, unsubstituted + 0.00180606 Anteisoheptadecanoyllipoteichoic acid (n=24), linked, unsubstituted + 0.00180606 Stearoyllipoteichoic acid (n=24), linked, glucose substituted + 0.00180606 Isoheptadecanoyllipoteichoic acid (n=24), linked, glucose substituted + 0.00180606 Anteisoheptadecanoyllipoteichoic acid (n=24), linked, glucose substituted + 0.00180606 Stearoyllipoteichoic acid (n=24), linked, N-acetyl-D-glucosamine + 0.00180606 Isoheptadecanoyllipoteichoic acid (n=24), linked, N-acetyl-D-glucosamine + 0.00180606 Anteisoheptadecanoyllipoteichoic acid (n=24), linked, N-acetyl-D-glucosamine + 0.00180606 Stearoyllipoteichoic acid (n=24), linked, D-alanine substituted + 0.00180606 Isoheptadecanoyllipoteichoic acid (n=24), linked, D-alanine substituted + 0.00180606 Anteisoheptadecanoyllipoteichoic acid (n=24), linked, D-alanine substituted + 0.00858713 Stearoylcardiolipin (B. subtilis) + 0.00858713 Isoheptadecanoylcardiolipin (B. subtilis) + 0.00858713 Anteisoheptadecanoylcardiolipin (B. subtilis) + Protein biosynthesis + DNA replication + RNA transcription => 45.354 H2O + 41.257 ADP + 41.2491 Phosphate + 0.184893 PPi + 0.00793966 Dimethylbenzimidazole + 0.00793966 Cobinamide + Biomass + 0.00793966 apo-ACP + 0.00722423 Peptidoglycan polymer (n-1 subunits)  (cytosol)

13. Peptidoglycan subunit synthesis
   Undecaprenyl-diphospho-N-acetylmuramoyl--N-acetylglucosamine-L-ala-D-glu-meso-2-6-diaminopimeloyl-D-ala-D-ala + Peptidoglycan polymer (n-1 subunits) <=> Bactoprenyl diphosphate + Peptidoglycan polymer (n subunits)  (cytosol)
   Genes: 249265_._3_._peg_._1383 or 249265_._3_._peg_._919

14. Teichoic acid (unsubstituted) export, EC 3.6.3.40
   Prenol-45n teichoic acid + Peptidoglycan polymer (n-1 subunits) => H+ + Undecaprenylphosphate + glycerol teichoic acid (n=45), linked, unsubstituted  (cytosol)

15. Teichoic acid (D-alanine substituted) export, EC 3.6.3.40
   Prenol-45n teichoic acid-alanine substituted + Peptidoglycan polymer (n-1 subunits) => H+ + Undecaprenylphosphate + glycerol teichoic acid (n=45), linked, D-ala substituted  (cytosol)

16. Teichoic acid (glucose substituted) export, EC 3.6.3.40
   Prenol-45n teichoic acid-glucose substituted + Peptidoglycan polymer (n-1 subunits) => H+ + Undecaprenylphosphate + glycerol teichoic acid (n=45), linked, glucose substituted  (cytosol)

17. methionyl aminopeptidase
   H2O + ala-L-Thr-L <=> L-Alanine + L-Threonine  (cytosol)
   Genes: 249265_._3_._peg_._527 or 249265_._3_._peg_._1279

18. aminopeptidase, EC 3.4.13.18
   H2O + Ala-Gln <=> L-Alanine + L-Glutamine  (cytosol)
   Genes: 249265_._3_._peg_._527 or 249265_._3_._peg_._1279

19. aminopeptidase, EC 3.4.13.18
   H2O + ala-L-asp-L <=> L-Alanine + L-Aspartate  (cytosol)
   Genes: 249265_._3_._peg_._527 or 249265_._3_._peg_._1279

20. aminopeptidase, EC 3.4.13.18
   H2O + Ala-His <=> L-Alanine + L-Histidine  (cytosol)
   Genes: 249265_._3_._peg_._527 or 249265_._3_._peg_._1279

21. methionyl aminopeptidase
   H2O + H+ + met-L-ala-L <=> L-Alanine + L-Methionine  (cytosol)
   Genes: 249265_._3_._peg_._527 or 249265_._3_._peg_._1279

22. aminopeptidase, EC 3.4.13.18
   H2O + Gly-Met <=> Glycine + L-Methionine  (cytosol)
   Genes: 249265_._3_._peg_._527 or 249265_._3_._peg_._1279

23. Gly-Leu aminopeptidase, EC 3.4.11.2
   H2O + Gly-Leu <=> Glycine + L-Leucine  (cytosol)
   Genes: 249265_._3_._peg_._527 or 249265_._3_._peg_._1279

24. Glycodeoxycholate amidohydrolase, EC 3.5.1.24
   H2O + Glycodeoxycholate <=> Glycine + Deoxycholate  (cytosol)
   Genes: 249265_._3_._peg_._219 or 249265_._3_._peg_._435

25. methionyl aminopeptidase
   H2O + gly-asn-L <=> Glycine + L-Asparagine  (cytosol)
   Genes: 249265_._3_._peg_._527 or 249265_._3_._peg_._1279

26. Taurodeoxycholate amidohydrolase, EC 3.5.1.24
   H2O + Taurodeoxycholate <=> Taurine + Deoxycholate  (cytosol)
   Genes: 249265_._3_._peg_._219 or 249265_._3_._peg_._435

27. thiazole phosphate synthesis
   ATP + L-Tyrosine + L-Cysteine + 1-deoxy-D-xylulose5-phosphate => H2O + CO2 + PPi + AMP + L-Alanine + 2 H+ + 4-Methyl-5--2-phosphoethyl-thiazole + 4-Hydroxy-benzylalcohol  (cytosol)
   Genes: 249265_._3_._peg_._712

28. O-Acylcarnitine acylhydrolase, EC 3.1.1.28
   H2O + O-Acylcarnitine <=> Carboxylic acid + H+ + Carnitine  (cytosol)
   Genes: 249265_._3_._peg_._558

29. rxn07056, EC 3.5.1.1, 3.5.1.12, 3.5.1.19
   H2O + Amide <=> NH3 + Carboxylic acid  (cytosol)
   Genes: 249265_._3_._peg_._872

30. isohexadecanoyl-lipoteichoic acid synthesis (n=24), linked, unsubstituted, EC 2.7.8.12
   24 CDPglycerol + Diglucosyl-1,2 diisohexadecanoylglycerol <=> 24 CMP + 24 H+ + Isohexadecanoyllipoteichoic acid (n=24), linked, unsubstituted  (cytosol)
   Genes: 249265_._3_._peg_._419

31. isohexadecanoyl-lipoteichoic acid synthesis (n=24), unlinked, D-alanine substituted
   24 ATP + 24 D-Alanine + Isohexadecanoyllipoteichoic acid (n=24), linked, unsubstituted => 24 PPi + 24 AMP + 48 H+ + Isohexadecanoyllipoteichoic acid (n=24), linked, D-alanine substituted  (cytosol)
   Genes: 249265_._3_._peg_._1894

32. isohexadecanoyl-lipoteichoic acid synthesis (n=24), linked, glucose substituted, EC 2.4.1.52
   24 UDP-glucose + Isohexadecanoyllipoteichoic acid (n=24), linked, unsubstituted <=> 24 UDP + Isohexadecanoyllipoteichoic acid (n=24), linked, glucose substituted  (cytosol)
   Genes: 249265_._3_._peg_._422

33. [Acyl-carrier-protein] acetyltransferase
   CoA + Myristoyl-ACP <=> Myristoyl-CoA + ACP  (cytosol)
   Genes: 249265_._3_._peg_._845

34. stearyl-ACP:[acyl-carrier-protein] transferase, EC 2.3.1.3
   CoA + H+ + Octodecanoyl-ACP <=> strcoa + ACP  (cytosol)
   Genes: 249265_._3_._peg_._845

35. 13-methyl-tetra-decanoyl-ACP:[acyl-carrier-protein] transferase, EC 2.3.1.0
   CoA + 2 H+ + 13-methyl-tetra-decanoyl-ACP <=> fa3coa + ACP  (cytosol)
   Genes: 249265_._3_._peg_._845

36. 2-methylbutanoyl-CoA:[acyl-carrier-protein] transferase, EC 2.3.1.0
   2-Methylbutyryl-CoA + ACP <=> CoA + H+ + 2-methylbutyryl-ACP  (cytosol)
   Genes: 249265_._3_._peg_._845

37. 4-methyl-3-oxo-hexanoyl-ACP:malonyl-[acyl-carrier-protein] C-acyltransferase (decarboxylating), EC 2.3.1.0
   Malonyl-acyl-carrierprotein- + 2-methylbutyryl-ACP => CO2 + ACP + 4-methyl-3-oxo-hexanoyl-ACP  (cytosol)
   Genes: 249265_._3_._peg_._843 and 249265_._3_._peg_._847

38. 2-methylpropionyl-CoA:[acyl-carrier-protein] transferase, EC 2.3.1.0
   Isobutyryl-CoA + ACP <=> CoA + H+ + isobutyryl-ACP  (cytosol)
   Genes: 249265_._3_._peg_._845

39. 2-methylpropionyl-ACP:malonyl-[acyl-carrier-protein] C-acyltransferase (decarboxylating), EC 2.3.1.0
   Malonyl-acyl-carrierprotein- + isobutyryl-ACP => CO2 + ACP + 4-methyl-3-oxo-pentanoyl-ACP  (cytosol)
   Genes: 249265_._3_._peg_._843 and 249265_._3_._peg_._847

40. 14-methyl-hexa-decanoyl-ACP:[acyl-carrier-protein] transferase, EC 2.3.1.0
   CoA + 2 H+ + 14-methyl-hexa-decanoyl-ACP <=> fa12coa + ACP  (cytosol)
   Genes: 249265_._3_._peg_._845

41. anteisoheptadecanoyl-1-acylglycerol-3-phosphate O-acyltransferase, EC 2.3.1.51
   fa12coa + 1-anteisoheptadecanoyl-sn-glycerol 3-phosphate => CoA + H+ + 1,2-dianteisoheptadecanoyl-sn-glycerol 3-phosphate  (cytosol)

42. anteisoheptadecanoyl-phosphatidate cytidylyltransferase, EC 2.7.7.41
   CTP + 1,2-dianteisoheptadecanoyl-sn-glycerol 3-phosphate <=> PPi + H+ + CDP-1,2-dianteisoheptadecanoylglycerol  (cytosol)
   Genes: 249265_._3_._peg_._1202

43. anteisoheptadecanoyl-CDPdiacylglycerol:sn-glycerol-3-phosphate 3-phosphatidyltransferase, EC 2.7.8.5
   Glycerol-3-phosphate + CDP-1,2-dianteisoheptadecanoylglycerol <=> CMP + Dianteisoheptadecanoylphosphatidylglycerophosphate  (cytosol)
   Genes: 249265_._3_._peg_._568

44. anteisoheptadecanoyl-Phosphatidylglycerophosphate phosphohydrolase, EC 3.1.3.27
   H2O + Dianteisoheptadecanoylphosphatidylglycerophosphate => Phosphate + H+ + Dianteisoheptadecanoylphosphatidylglycerol  (cytosol)

45. anteisoheptadecanoyl-cardiolipin synthase
   2 Dianteisoheptadecanoylphosphatidylglycerol => Glycerol + Anteisoheptadecanoylcardiolipin (B. subtilis)  (cytosol)

46. Glycerophosphodiester phosphodiesterase (Glycerophosphoglycerol), EC 3.1.4.46
   H2O + Glycerophosphoglycerol <=> H+ + Glycerol-3-phosphate + Glycerol  (cytosol)
   Genes: 249265_._3_._peg_._1687 or 249265_._3_._peg_._1690

47. isopentadecanoyl-CDPdiacylglycerol:sn-glycerol-3-phosphate 3-phosphatidyltransferase, EC 2.7.8.5
   Glycerol-3-phosphate + CDP-1,2-diisopentadecanoylglycerol <=> CMP + Diisopentadecanoylphosphatidylglycerophosphate  (cytosol)
   Genes: 249265_._3_._peg_._568

48. anteisopentadecanoyl-CDPdiacylglycerol:sn-glycerol-3-phosphate 3-phosphatidyltransferase, EC 2.7.8.5
   Glycerol-3-phosphate + CDP-1,2-dianteisopentadecanoylglycerol <=> CMP + Dianteisopentadecanoylphosphatidylglycerophosphate  (cytosol)
   Genes: 249265_._3_._peg_._568

49. Phosphatidylglycerol synthase (n-C16:0), EC 2.7.8.5
   Glycerol-3-phosphate + CDP-1,2-dihexadecanoylglycerol <=> CMP + Phosphatidylglycerophosphate dihexadecanoyl  (cytosol)
   Genes: 249265_._3_._peg_._568

50. Phosphatidylglycerol synthase (n-C18:1), EC 2.7.8.5
   Glycerol-3-phosphate + CDP-1,2-dioctadec-11-enoylglycerol <=> CMP + Phosphatidylglycerophosphate dioctadec-11-enoyl  (cytosol)
   Genes: 249265_._3_._peg_._568

51. isohexadecanoyl-CDPdiacylglycerol:sn-glycerol-3-phosphate 3-phosphatidyltransferase, EC 2.7.8.5
   Glycerol-3-phosphate + CDP-1,2-diisohexadecanoylglycerol <=> CMP + Diisohexadecanoylphosphatidylglycerophosphate  (cytosol)
   Genes: 249265_._3_._peg_._568

52. Phosphatidylglycerol synthase (n-C18:0), EC 2.7.8.5
   Glycerol-3-phosphate + CDP-1,2-dioctadecanoylglycerol <=> CMP + Phosphatidylglycerophosphate dioctadecanoyl  (cytosol)
   Genes: 249265_._3_._peg_._568

53. Phosphatidylglycerol synthase (n-C14:1), EC 2.7.8.5
   Glycerol-3-phosphate + CDP-1,2-ditetradec-7-enoylglycerol <=> CMP + Phosphatidylglycerophosphate ditetradec-7-enoyl  (cytosol)
   Genes: 249265_._3_._peg_._568

54. Phosphatidylglycerol synthase (n-C14:0), EC 2.7.8.5
   Glycerol-3-phosphate + CDP-1,2-ditetradecanoylglycerol <=> CMP + Phosphatidylglycerophosphate ditetradecanoyl  (cytosol)
   Genes: 249265_._3_._peg_._568

55. isoheptadecanoyl-CDPdiacylglycerol:sn-glycerol-3-phosphate 3-phosphatidyltransferase, EC 2.7.8.5
   Glycerol-3-phosphate + CDP-1,2-diisoheptadecanoylglycerol <=> CMP + Diisoheptadecanoylphosphatidylglycerophosphate  (cytosol)
   Genes: 249265_._3_._peg_._568

56. isoheptadecanoyl-Phosphatidylglycerophosphate phosphohydrolase, EC 3.1.3.27
   H2O + Diisoheptadecanoylphosphatidylglycerophosphate => Phosphate + H+ + Diisoheptadecanoylphosphatidylglycerol  (cytosol)

57. isoheptadecanoyl-cardiolipin synthase
   2 Diisoheptadecanoylphosphatidylglycerol => Glycerol + Isoheptadecanoylcardiolipin (B. subtilis)  (cytosol)

58. isotetradecanoyl-CDPdiacylglycerol:sn-glycerol-3-phosphate 3-phosphatidyltransferase, EC 2.7.8.5
   Glycerol-3-phosphate + CDP-1,2-diisotetradecanoylglycerol <=> CMP + Diisotetradecanoylphosphatidylglycerophosphate  (cytosol)
   Genes: 249265_._3_._peg_._568

59. Phosphatidylglycerol synthase (n-C12:0), EC 2.7.8.5
   Glycerol-3-phosphate + CDP-1,2-didodecanoylglycerol <=> CMP + Phosphatidylglycerophosphate didodecanoyl  (cytosol)
   Genes: 249265_._3_._peg_._568

60. Phosphatidylglycerol synthase (n-C16:1), EC 2.7.8.5
   Glycerol-3-phosphate + CDP-1,2-dihexadec-9-enoylglycerol <=> CMP + Phosphatidylglycerophosphate dihexadec-9-enoyl  (cytosol)
   Genes: 249265_._3_._peg_._568

61. Lysophospholipase L2 (2-acylglycerophosphotidate, n-C18:0), EC 3.1.1.5
   2 H+ + Glycerol-3-phosphate + ocdca => H2O + 2-octadecanoyl-sn-glycerol 3-phosphate  (cytosol)

62. Phospholipase A1 (phosphatidate, n-C18:0) (periplasm), EC 3.1.1.32
   H+ + ocdca + 2-octadecanoyl-sn-glycerol 3-phosphate => H2O + 1,2-dioctadecanoyl-sn-glycerol 3-phosphate  (cytosol)

63. CDP-diacylglycerol synthetase (n-C18:0), EC 2.7.7.41
   CTP + 1,2-dioctadecanoyl-sn-glycerol 3-phosphate <=> PPi + H+ + CDP-1,2-dioctadecanoylglycerol  (cytosol)
   Genes: 249265_._3_._peg_._1202

64. Phosphatidate phosphatase (n-C18:0), EC 3.1.3.4
   H2O + 1,2-dioctadecanoyl-sn-glycerol 3-phosphate => Phosphate + H+ + 1,2-Diacyl-sn-glycerol dioctadecanoyl  (cytosol)

65. stearoyl-UDP-glucosyltransferase (monoglucosyl)
   UDP-glucose + 1,2-Diacyl-sn-glycerol dioctadecanoyl => UDP + Monoglucosyl-1,2 distearoylglycerol  (cytosol)

66. stearoyl-UDP-glucosyltransferase (diglucosyl)
   UDP-glucose + Monoglucosyl-1,2 distearoylglycerol => UDP + Diglucosyl-1,2 distearoylglycerol  (cytosol)

67. stearoyl-lipoteichoic acid synthesis (n=24), linked, unsubstituted, EC 2.7.8.12
   24 CDPglycerol + Diglucosyl-1,2 distearoylglycerol <=> 24 CMP + 24 H+ + Stearoyllipoteichoic acid (n=24), linked, unsubstituted  (cytosol)
   Genes: 249265_._3_._peg_._419

68. stearoyl-lipoteichoic acid synthesis (n=24), linked, glucose substituted, EC 2.4.1.52
   24 UDP-glucose + Stearoyllipoteichoic acid (n=24), linked, unsubstituted <=> 24 UDP + Stearoyllipoteichoic acid (n=24), linked, glucose substituted  (cytosol)
   Genes: 249265_._3_._peg_._422

69. stearoyl-lipoteichoic acid synthesis (n=24), unlinked, D-alanine substituted
   24 ATP + 24 D-Alanine + Stearoyllipoteichoic acid (n=24), linked, unsubstituted => 24 PPi + 24 AMP + 48 H+ + Stearoyllipoteichoic acid (n=24), linked, D-alanine substituted  (cytosol)
   Genes: 249265_._3_._peg_._1894

70. stearoyl-lipoteichoic acid synthesis (n=24), linked, N-acetylglucosamine substituted, EC 2.7.8.-
   24 UDP-N-acetylglucosamine + Stearoyllipoteichoic acid (n=24), linked, unsubstituted => 24 UDP + Stearoyllipoteichoic acid (n=24), linked, N-acetyl-D-glucosamine  (cytosol)

71. isoheptadecanoyl-glycerol-3-phosphate O-acyltransferase, EC 2.3.1.15
   Glycerol-3-phosphate + fa11coa => CoA + 1-isoheptadecanoyl-sn-glycerol 3-phosphate  (cytosol)

72. isoheptadecanoyl-1-acylglycerol-3-phosphate O-acyltransferase, EC 2.3.1.51
   fa11coa + 1-isoheptadecanoyl-sn-glycerol 3-phosphate => CoA + H+ + 1,2-diisoheptadecanoyl-sn-glycerol 3-phosphate  (cytosol)

73. isoheptadecanoyl-phosphatidate cytidylyltransferase, EC 2.7.7.41
   CTP + 1,2-diisoheptadecanoyl-sn-glycerol 3-phosphate <=> PPi + H+ + CDP-1,2-diisoheptadecanoylglycerol  (cytosol)
   Genes: 249265_._3_._peg_._1202

74. isoheptadecanoyl-CDPdiacylglycerol-serine O-phosphatidyltransferase, EC 2.7.8.8
   L-Serine + CDP-1,2-diisoheptadecanoylglycerol => CMP + 2 H+ + Diisoheptadecanoylphosphatidylserine  (cytosol)

75. isoheptadecanoyl-phosphatidylserine decarboxylase, EC 4.1.1.65
   2 H+ + Diisoheptadecanoylphosphatidylserine => CO2 + Diisoheptadecanoylphosphatidylethanolamine  (cytosol)

76. isoheptadecanoyl-phosphatidic acid phosphatase, EC 3.1.3.4
   H2O + 1,2-diisoheptadecanoyl-sn-glycerol 3-phosphate => Phosphate + H+ + 1,2-Diisoheptadecanoyl-sn-glycerol  (cytosol)

77. isoheptadecanoyl-UDP-glucosyltransferase (monoglucosyl)
   UDP-glucose + 1,2-Diisoheptadecanoyl-sn-glycerol => UDP + Monoglucosyl-1,2 diisoheptadecanoylglycerol  (cytosol)

78. isoheptadecanoyl-UDP-glucosyltransferase (diglucosyl)
   UDP-glucose + Monoglucosyl-1,2 diisoheptadecanoylglycerol => UDP + Diglucosyl-1,2 diisoheptadecanoylglycerol  (cytosol)

79. isoheptadecanoyl-lipoteichoic acid synthesis (n=24), linked, unsubstituted, EC 2.7.8.12
   24 CDPglycerol + Diglucosyl-1,2 diisoheptadecanoylglycerol <=> 24 CMP + 24 H+ + Isoheptadecanoyllipoteichoic acid (n=24), linked, unsubstituted  (cytosol)
   Genes: 249265_._3_._peg_._419

80. isoheptadecanoyl-lipoteichoic acid synthesis (n=24), linked, glucose substituted, EC 2.4.1.52
   24 UDP-glucose + Isoheptadecanoyllipoteichoic acid (n=24), linked, unsubstituted <=> 24 UDP + Isoheptadecanoyllipoteichoic acid (n=24), linked, glucose substituted  (cytosol)
   Genes: 249265_._3_._peg_._422

81. isoheptadecanoyl-lipoteichoic acid synthesis (n=24), unlinked, D-alanine substituted
   24 ATP + 24 D-Alanine + Isoheptadecanoyllipoteichoic acid (n=24), linked, unsubstituted => 24 PPi + 24 AMP + 48 H+ + Isoheptadecanoyllipoteichoic acid (n=24), linked, D-alanine substituted  (cytosol)
   Genes: 249265_._3_._peg_._1894

82. isoheptadecanoyl-lipoteichoic acid synthesis (n=24), linked, N-acetylglucosamine substituted, EC 2.7.8.-
   24 UDP-N-acetylglucosamine + Isoheptadecanoyllipoteichoic acid (n=24), linked, unsubstituted => 24 UDP + Isoheptadecanoyllipoteichoic acid (n=24), linked, N-acetyl-D-glucosamine  (cytosol)

83. anteisoheptadecanoyl-glycerol-3-phosphate O-acyltransferase, EC 2.3.1.15
   Glycerol-3-phosphate + fa12coa => CoA + 1-anteisoheptadecanoyl-sn-glycerol 3-phosphate  (cytosol)

84. anteisoheptadecanoyl-CDPdiacylglycerol-serine O-phosphatidyltransferase, EC 2.7.8.8
   L-Serine + CDP-1,2-dianteisoheptadecanoylglycerol => CMP + 2 H+ + Dianteisoheptadecanoylphosphatidylserine  (cytosol)

85. anteisoheptadecanoyl-phosphatidylserine decarboxylase, EC 4.1.1.65
   2 H+ + Dianteisoheptadecanoylphosphatidylserine => CO2 + Dianteisoheptadecanoylphosphatidylethanolamine  (cytosol)

86. anteisoheptadecanoyl-phosphatidic acid phosphatase, EC 3.1.3.4
   H2O + 1,2-dianteisoheptadecanoyl-sn-glycerol 3-phosphate => Phosphate + H+ + 1,2-Dianteisoheptadecanoyl-sn-glycerol  (cytosol)

87. anteisoheptadecanoyl-UDP-glucosyltransferase (monoglucosyl)
   UDP-glucose + 1,2-Dianteisoheptadecanoyl-sn-glycerol => UDP + Monoglucosyl-1,2 dianteisoheptadecanoylglycerol  (cytosol)

88. anteisoheptadecanoyl-UDP-glucosyltransferase (diglucosyl)
   UDP-glucose + Monoglucosyl-1,2 dianteisoheptadecanoylglycerol => UDP + Diglucosyl-1,2 dianteisoheptadecanoylglycerol  (cytosol)

89. anteisoheptadecanoyl-lipoteichoic acid synthesis (n=24), linked, unsubstituted, EC 2.7.8.12
   24 CDPglycerol + Diglucosyl-1,2 dianteisoheptadecanoylglycerol <=> 24 CMP + 24 H+ + Anteisoheptadecanoyllipoteichoic acid (n=24), linked, unsubstituted  (cytosol)
   Genes: 249265_._3_._peg_._419

90. anteisoheptadecanoyl-lipoteichoic acid synthesis (n=24), linked, glucose substituted, EC 2.4.1.52
   24 UDP-glucose + Anteisoheptadecanoyllipoteichoic acid (n=24), linked, unsubstituted <=> 24 UDP + Anteisoheptadecanoyllipoteichoic acid (n=24), linked, glucose substituted  (cytosol)
   Genes: 249265_._3_._peg_._422

91. anteisoheptadecanoyl-lipoteichoic acid synthesis (n=24), unlinked, D-alanine substituted
   24 ATP + 24 D-Alanine + Anteisoheptadecanoyllipoteichoic acid (n=24), linked, unsubstituted => 24 PPi + 24 AMP + 48 H+ + Anteisoheptadecanoyllipoteichoic acid (n=24), linked, D-alanine substituted  (cytosol)
   Genes: 249265_._3_._peg_._1894

92. anteisoheptadecanoyl-lipoteichoic acid synthesis (n=24), linked, N-acetylglucosamine substituted, EC 2.7.8.-
   24 UDP-N-acetylglucosamine + Anteisoheptadecanoyllipoteichoic acid (n=24), linked, unsubstituted => 24 UDP + Anteisoheptadecanoyllipoteichoic acid (n=24), linked, N-acetyl-D-glucosamine  (cytosol)

93. 12-methyl-tetra-decanoyl-ACP:[acyl-carrier-protein] transferase, EC 2.3.1.0
   CoA + 2 H+ + 12-methyl-tetra-decanoyl-ACP <=> fa4coa + ACP  (cytosol)
   Genes: 249265_._3_._peg_._845

94. 12-methyl-tridecanoyl-ACP:[acyl-carrier-protein] transferase, EC 2.3.1.0
   CoA + 2 H+ + 12-methyl-tridecanoyl-ACP <=> fa1coa + ACP  (cytosol)
   Genes: 249265_._3_._peg_._845

95. 15-methyl-hexa-decanoyl-ACP:[acyl-carrier-protein] transferase, EC 2.3.1.0
   CoA + 2 H+ + 15-methyl-hexa-decanoyl-ACP <=> fa11coa + ACP  (cytosol)
   Genes: 249265_._3_._peg_._845

96. 14-methyl-pentadecanoyl-ACP:[acyl-carrier-protein] transferase, EC 2.3.1.0
   CoA + 2 H+ + 14-methyl-pentadecanoyl-ACP <=> fa6coa + ACP  (cytosol)
   Genes: 249265_._3_._peg_._845

97. 3-methylbutanoyl-CoA:[acyl-carrier-protein] transferase, EC 2.3.1.0
   Isovaleryl-CoA + ACP <=> CoA + H+ + isovaleryl-ACP  (cytosol)
   Genes: 249265_._3_._peg_._845

98. 3-methylbutanoyl-ACP:malonyl-[acyl-carrier-protein] C-acyltransferase (decarboxylating), EC 2.3.1.0
   Malonyl-acyl-carrierprotein- + isovaleryl-ACP => CO2 + ACP + 5-methyl-3-oxo-hexanoyl-ACP  (cytosol)
   Genes: 249265_._3_._peg_._843 and 249265_._3_._peg_._847

99. 5-methyl-3-oxo-hexanoyl-ACP:NADP+ oxidoreductase, EC 1.1.1.0
   NADPH + H+ + 5-methyl-3-oxo-hexanoyl-ACP => NADP + 5-methyl-3-hydroxy-hexanoyl-ACP  (cytosol)

100. 5-methyl-3-hydroxy-hexanoyl-ACP hydro-lyase, EC 4.2.1.0
   5-methyl-3-hydroxy-hexanoyl-ACP => H2O + 5-methyl-trans-hex-2-enoyl-ACP  (cytosol)

101. 5-methyl-trans-hex-2-enoyl-ACP:NAD+ oxidoreductase (A-specific), EC 1.3.1.0
   NADH + H+ + 5-methyl-trans-hex-2-enoyl-ACP => NAD + 5-methyl-hexanoyl-ACP  (cytosol)
   Genes: 249265_._3_._peg_._853

102. 5-methyl-hexanoyl-ACP:malonyl-[acyl-carrier-protein] C-acyltransferase (decarboxylating), EC 2.3.1.0
   Malonyl-acyl-carrierprotein- + 5-methyl-hexanoyl-ACP => CO2 + ACP + 7-methyl-3-oxo-octanoyl-ACP  (cytosol)
   Genes: 249265_._3_._peg_._843 and 249265_._3_._peg_._847

103. 7-methyl-3-oxo-octanoyl-ACP:NADP+ oxidoreductase, EC 1.1.1.0
   NADPH + H+ + 7-methyl-3-oxo-octanoyl-ACP => NADP + 7-methyl-3-hydroxy-octanoyl-ACP  (cytosol)

104. 7-methyl-3-hydroxy-octanoyl-ACP hydro-lyase, EC 4.2.1.0
   7-methyl-3-hydroxy-octanoyl-ACP => H2O + 7-methyl-trans-oct-2-enoyl-ACP  (cytosol)

105. 7-methyl-trans-oct-2-enoyl-ACP:NAD+ oxidoreductase (A-specific), EC 1.3.1.0
   NADH + H+ + 7-methyl-trans-oct-2-enoyl-ACP => NAD + 7-methyl-octanoyl-ACP  (cytosol)
   Genes: 249265_._3_._peg_._853

106. 7-methyl-octanoyl-ACP:malonyl-[acyl-carrier-protein] C-acyltransferase (decarboxylating), EC 2.3.1.0
   Malonyl-acyl-carrierprotein- + 7-methyl-octanoyl-ACP => CO2 + ACP + 9-methyl-3-oxo-decanoyl-ACP  (cytosol)
   Genes: 249265_._3_._peg_._843 and 249265_._3_._peg_._847

107. 9-methyl-3-oxo-decanoyl-ACP:NADP+ oxidoreductase, EC 1.1.1.0
   NADPH + H+ + 9-methyl-3-oxo-decanoyl-ACP => NADP + 9-methyl-3-hydroxy-decanoyl-ACP  (cytosol)

108. 9-methyl-3-hydroxy-decanoyl-ACP hydro-lyase, EC 4.2.1.0
   9-methyl-3-hydroxy-decanoyl-ACP => H2O + 9-methyl-trans-dec-2-enoyl-ACP  (cytosol)

109. 9-methyl-trans-dec-2-enoyl-ACP:NAD+ oxidoreductase (A-specific), EC 1.3.1.0
   NADH + H+ + 9-methyl-trans-dec-2-enoyl-ACP => NAD + 9-methyl-decanoyl-ACP  (cytosol)
   Genes: 249265_._3_._peg_._853

110. 9-methyl-decanoyl-ACP:malonyl-[acyl-carrier-protein] C-acyltransferase (decarboxylating), EC 2.3.1.0
   Malonyl-acyl-carrierprotein- + 9-methyl-decanoyl-ACP => CO2 + ACP + 11-methyl-3-oxo-dodecanoyl-ACP  (cytosol)
   Genes: 249265_._3_._peg_._843 and 249265_._3_._peg_._847

111. 11-methyl-3-oxo-dodecanoyl-ACP:NADP+ oxidoreductase, EC 1.1.1.0
   NADPH + H+ + 11-methyl-3-oxo-dodecanoyl-ACP => NADP + 11-methyl-3-hydroxy-dodecanoyl-ACP  (cytosol)

112. 11-methyl-3-hydroxy-dodecanoyl-ACP hydro-lyase, EC 4.2.1.0
   11-methyl-3-hydroxy-dodecanoyl-ACP => H2O + 11-methyl-trans-dodec-2-enoyl-ACP  (cytosol)

113. 11-methyl-trans-dodec-2-enoyl-ACP:NAD+ oxidoreductase (A-specific), EC 1.3.1.0
   NADH + H+ + 11-methyl-trans-dodec-2-enoyl-ACP => NAD + 11-methyl-dodecanoyl-ACP  (cytosol)
   Genes: 249265_._3_._peg_._853

114. 11-methyl-dodecanoyl-ACP:malonyl-[acyl-carrier-protein] C-acyltransferase (decarboxylating), EC 2.3.1.0
   Malonyl-acyl-carrierprotein- + 11-methyl-dodecanoyl-ACP => CO2 + ACP + 13-methyl-3-oxo-tetra-decanoyl-ACP  (cytosol)
   Genes: 249265_._3_._peg_._843 and 249265_._3_._peg_._847

115. 13-methyl-3-oxo-tetra-decanoyl-ACP:NADP+ oxidoreductase, EC 1.1.1.0
   NADPH + H+ + 13-methyl-3-oxo-tetra-decanoyl-ACP => NADP + 13-methyl-3-hydroxy-tetra-decanoyl-ACP  (cytosol)

116. 13-methyl-3-hydroxy-tetra-decanoyl-ACP hydro-lyase, EC 4.2.1.0
   13-methyl-3-hydroxy-tetra-decanoyl-ACP => H2O + 13-methyl-trans-tetra-dec-2-enoyl-ACP  (cytosol)

117. 13-methyl-trans-tetra-dec-2-enoyl-ACP:NAD+ oxidoreductase (A-specific), EC 1.3.1.0
   NADH + H+ + 13-methyl-trans-tetra-dec-2-enoyl-ACP => NAD + 13-methyl-tetra-decanoyl-ACP  (cytosol)
   Genes: 249265_._3_._peg_._853

118. 13-methyl-tetra-decanoyl-ACP:malonyl-[acyl-carrier-protein] C-acyltransferase (decarboxylating), EC 2.3.1.0
   Malonyl-acyl-carrierprotein- + 13-methyl-tetra-decanoyl-ACP => CO2 + ACP + 15-methyl-3-oxo-hexa-decanoyl-ACP  (cytosol)
   Genes: 249265_._3_._peg_._843 and 249265_._3_._peg_._847

119. 15-methyl-3-oxo-hexa-decanoyl-ACP:NADP+ oxidoreductase, EC 1.1.1.0
   NADPH + H+ + 15-methyl-3-oxo-hexa-decanoyl-ACP => NADP + 15-methyl-3-hydroxy-hexa-decanoyl-ACP  (cytosol)

120. 15-methyl-3-hydroxy-hexa-decanoyl-ACP hydro-lyase, EC 4.2.1.0
   15-methyl-3-hydroxy-hexa-decanoyl-ACP => H2O + 15-methyl-trans-hexa-dec-2-enoyl-ACP  (cytosol)

121. 15-methyl-trans-hexa-dec-2-enoyl-ACP:NAD+ oxidoreductase (A-specific), EC 1.3.1.0
   NADH + H+ + 15-methyl-trans-hexa-dec-2-enoyl-ACP => NAD + 15-methyl-hexa-decanoyl-ACP  (cytosol)
   Genes: 249265_._3_._peg_._853

122. 4-methyl-3-oxo-hexanoyl-ACP:NADP+ oxidoreductase, EC 1.1.1.0
   NADPH + H+ + 4-methyl-3-oxo-hexanoyl-ACP => NADP + 4-methyl-3-hydroxy-hexanoyl-ACP  (cytosol)

123. 4-methyl-3-hydroxy-hexanoyl-ACP hydro-lyase, EC 4.2.1.0
   4-methyl-3-hydroxy-hexanoyl-ACP => H2O + 4-methyl-trans-hex-2-enoyl-ACP  (cytosol)

124. 4-methyl-trans-hex-2-enoyl-ACP:NAD+ oxidoreductase (A-specific), EC 1.3.1.0
   NADH + H+ + 4-methyl-trans-hex-2-enoyl-ACP => NAD + 4-methyl-hexanoyl-ACP  (cytosol)
   Genes: 249265_._3_._peg_._853

125. 4-methyl-hexanoyl-ACP:malonyl-[acyl-carrier-protein] C-acyltransferase (decarboxylating), EC 2.3.1.0
   Malonyl-acyl-carrierprotein- + 4-methyl-hexanoyl-ACP => CO2 + ACP + 6-methyl-3-oxo-octanoyl-ACP  (cytosol)
   Genes: 249265_._3_._peg_._843 and 249265_._3_._peg_._847

126. 6-methyl-3-oxo-octanoyl-ACP:NADP+ oxidoreductase, EC 1.1.1.0
   NADPH + H+ + 6-methyl-3-oxo-octanoyl-ACP => NADP + 6-methyl-3-hydroxy-octanoyl-ACP  (cytosol)

127. 6-methyl-3-hydroxy-octanoyl-ACP hydro-lyase, EC 4.2.1.0
   6-methyl-3-hydroxy-octanoyl-ACP => H2O + 6-methyl-trans-oct-2-enoyl-ACP  (cytosol)

128. 6-methyl-trans-oct-2-enoyl-ACP:NAD+ oxidoreductase (A-specific), EC 1.3.1.0
   NADH + H+ + 6-methyl-trans-oct-2-enoyl-ACP => NAD + 6-methyl-octanoyl-ACP  (cytosol)
   Genes: 249265_._3_._peg_._853

129. 6-methyl-octanoyl-ACP:malonyl-[acyl-carrier-protein] C-acyltransferase (decarboxylating), EC 2.3.1.0
   Malonyl-acyl-carrierprotein- + 6-methyl-octanoyl-ACP => CO2 + ACP + 8-methyl-3-oxo-decanoyl-ACP  (cytosol)
   Genes: 249265_._3_._peg_._843 and 249265_._3_._peg_._847